lane121s003972_shovill (franciscozorrilla/soil_auxo): Histidine metabolism
Organism: an organism or community that the file does not name
8 reactions and 8 genes.
The model file names no subsystems; reactions are grouped by the subsystem or pathway that their identifiers have in BiGG, VMH, KEGG or MetaCyc, so a group may be only a fragment of its pathway.

- H2O + L-Histidinol phosphate -> L-Histidinol + Phosphate in the cytosol. Histidinol-phosphatase (EC 3.1.3.15), encoded by contig00002_972. Rhea 14465, 14466; KEGG R03013; MetaNetX MNXR100642.
- H2O + L-Histidinol + 2 NAD+ -> 3 H+ + L-Histidine + 2 NADH in the cytosol. Histidinol dehydrogenase (EC 1.1.1.23), encoded by contig00001_414. Rhea 20641, 20642; KEGG R01158; MetaNetX MNXR100587.
- L-Histidine -> Ammonium + Urocanate in the cytosol. Histidase r (EC 4.3.1.3), encoded by contig00001_854. Rhea 21232, 21233; KEGG R01168; MetaNetX MNXR100639.
- H2O + Urocanate -> 4-Imidazolone-5-propanoate in the cytosol. Urocanase (EC 4.2.1.49), encoded by contig00001_855. Rhea 13101, 13102; KEGG R02914; MetaNetX MNXR105150.
- 1-(5-Phosphoribosyl)-5-[(5-phosphoribosylamino)methylideneamino]imidazole-4-carboxamide <-> 5-[(5-phospho-1-deoxyribulos-1-ylamino)methylideneamino]-1-(5-phosphoribosyl)imidazole-4-carboxamide in the cytosol. 1-(5-phosphoribosyl)-5-[(5-phosphoribosylamino)methylideneamino)imidazole-4-carboxamide isomerase (EC 5.3.1.16), encoded by contig00001_411. Rhea 15469, 15470; KEGG R04640; MetaNetX MNXR103169.
- ATP + Alpha-D-Ribose 5-phosphate <-> AMP + H+ + 5-Phospho-alpha-D-ribose 1-diphosphate in the cytosol. Phosphoribosylpyrophosphate synthetase (EC 2.7.6.1), encoded by contig00010_32. MetaNetX MNXR103215.
- ATP + 5-Phospho-alpha-D-ribose 1-diphosphate -> Diphosphate + 1-(5-Phosphoribosyl)-ATP in the cytosol. ATP phosphoribosyltransferase (EC 2.4.2.17), encoded by contig00001_415. Rhea 18473, 18474; KEGG R01071; MetaNetX MNXR96132.
- H2O + 1-(5-Phosphoribosyl)-ATP -> H+ + Diphosphate + 1-(5-Phosphoribosyl)-AMP in the cytosol. Phosphoribosyl-ATP pyrophosphatase (EC 3.6.1.31), encoded by contig00001_409. Rhea 22828, 22829; KEGG R04035; MetaNetX MNXR103155.